1,3,5-trimethoxybenzene biosynthesis in Arabidopsis thaliana
Subsystem of ARA (lmarmiesse/TIMViz), a genome-scale metabolic model of Arabidopsis thaliana. It holds 3 reactions and 15 genes.

1. phloroglucinol O-methyltransferase (RXN_9020)
   phloroglucinol + S-adenosyl-L-methionine -> H+ + S-adenosyl-L-homocysteine + 3,5-dihydroxyanisole  (cytosol)
   Genes: AT5G53810 or AT5G37170 or AT1G77530 or AT1G77520 or IGMT5 or AT1G63140 or AT1G62900 or IGMT4 or IGMT2 or IGMT3 or GQT-573 or GQT-2135 or IGMT1

2. 3,5-dihydroxyanisole  O-methyltransferase (RXN_9021)
   S-adenosyl-L-methionine + 3,5-dihydroxyanisole -> H+ + S-adenosyl-L-homocysteine + 3,5-dimethoxyphenol  (cytosol)
   Genes: AT4G35160 or AT4G35150

3. 3,5-dimethoxyphenol O-methyltransferase (RXN_9022)
   3,5-dimethoxyphenol + S-adenosyl-L-methionine -> H+ + S-adenosyl-L-homocysteine + 1,3,5-trimethoxybenzene  (cytosol)
   Genes: AT4G35160 or AT4G35150